Organism: Acinetobacter baumannii ACICU
Category: Metabolite Pathway / Metabolic
Propagated by homology from SMP0001901

## Description
Pseudouridine is phosphorylated by interacting with atp and a psuK resulting in the release of an ADP, a hydrogen ion and a pseudouridine 5'-phosphate. The latter compound then reacts with water through a pseudouridine 5'-phosphate glycosidase resulting in the release of a uracil and D-ribofuranose 5-phosphate

Pathway: Purine Degradation (SMP0463935)